One subsystem of Path2Models BMID000000140376, a genome-scale metabolic model of Rickettsia rickettsii str. Arizona: 1 reaction and 1 gene.
The model assigns no subsystems; reactions are grouped by the KEGG pathway of their KEGG reaction, so a group may be only a fragment of its pathway. Arrows are two-way because the pipeline did not curate directions.

reaction | equation | compartment | EC | gene rule | PMID
UDP-glucose:NAD+ 6-oxidoreductase | H2O + UDP-D-glucose(2-) + 2 NAD(+) ⇌ 3 H(+) + 2 NADH(2-) + UDP-alpha-D-glucuronate(3-) | intracellular | 1.1.1.22 | RPO_06690 | -

Subsystem: Ascorbate and aldarate metabolism